# Biosynthesis of nucleotide sugars - Falco cherrug (Saker falcon)
KEGG pathway fch01250
Organism: Falco cherrug (Saker falcon) (Eukaryotes > Animals > Birds > Falconiformes)
The steps and any description are KEGG's general ones. This genome's genes are matched to them by orthology.
Class: Pathway map

CMP-Neu5Ac/Neu5Gc biosynthesis, animals, UDP-GlcNAc => CMP-Neu5Ac => CMP-Neu5Gc (module M00955, complete in this genome):
Step 1: UDP-N-acetyl-alpha-D-glucosamine => N-Acetyl-D-mannosamine. UDP-N-acetyl-alpha-D-glucosamine + H2O <=> N-Acetyl-D-mannosamine + UDP (R00414, EC 3.2.1.183). Catalysed by bifunctional UDP-N-acetylglucosamine 2-epimerase / N-acetylmannosamine kinase: GNE (102054128).
Step 2: N-Acetyl-D-mannosamine => N-Acetyl-D-mannosamine 6-phosphate. ATP + N-Acetyl-D-mannosamine <=> ADP + N-Acetyl-D-mannosamine 6-phosphate (R02705, EC 2.7.1.60). Catalysed by bifunctional UDP-N-acetylglucosamine 2-epimerase / N-acetylmannosamine kinase: GNE.
Step 3: N-Acetyl-D-mannosamine 6-phosphate => N-Acetylneuraminate 9-phosphate. N-Acetylneuraminate 9-phosphate + Orthophosphate <=> N-Acetyl-D-mannosamine 6-phosphate + Phosphoenolpyruvate + H2O (R04435, EC 2.5.1.56, 2.5.1.57). Catalysed by sialic acid synthase: NANS (102058691).
Step 4: N-Acetylneuraminate 9-phosphate => N-Acetylneuraminate. N-Acetylneuraminate 9-phosphate + H2O <=> N-Acetylneuraminate + Orthophosphate (R01805, EC 3.1.3.29). Catalysed by N-acylneuraminate-9-phosphatase: NANP (102051704).
Step 5: N-Acetylneuraminate <=> CMP-N-acetylneuraminate. CTP + N-Acetylneuraminate <=> Diphosphate + CMP-N-acetylneuraminate (R01117, EC 2.7.7.43). Catalysed by N-acylneuraminate/3-deoxy-D-glycero-D-galacto-nononate cytidylyltransferase: CMAS (102056814).
Step 6: CMP-N-acetylneuraminate <=> CMP-N-glycoloylneuraminate. Reaction R01115. No gene is listed for this step.

UDP-GlcNAc biosynthesis, eukaryotes, Fru-6P => UDP-GlcNAc (module M00892, complete in this genome):
Step 1: D-Fructose 6-phosphate => D-Glucosamine 6-phosphate. L-Glutamine + D-Fructose 6-phosphate <=> L-Glutamate + D-Glucosamine 6-phosphate (R00768, EC 2.6.1.16). Catalysed by glutamine---fructose-6-phosphate transaminase (isomerizing): GFPT1 (102047905), GFPT2 (102056326).
Step 2: D-Glucosamine 6-phosphate => N-Acetyl-D-glucosamine 6-phosphate. Acetyl-CoA + D-Glucosamine 6-phosphate <=> CoA + N-Acetyl-D-glucosamine 6-phosphate (R02058, EC 2.3.1.4). Catalysed by glucosamine-phosphate N-acetyltransferase: GNPNAT1 (102046996).
Step 3: N-Acetyl-D-glucosamine 6-phosphate <=> N-Acetyl-alpha-D-glucosamine 1-phosphate (R08193, EC 5.4.2.3). Catalysed by phosphoacetylglucosamine mutase: PGM3 (102056472).
Step 4: N-Acetyl-alpha-D-glucosamine 1-phosphate => UDP-N-acetyl-alpha-D-glucosamine. UTP + N-Acetyl-alpha-D-glucosamine 1-phosphate <=> Diphosphate + UDP-N-acetyl-alpha-D-glucosamine (R00416, EC 2.7.7.23). Catalysed by UDP-N-acetylglucosamine/UDP-N-acetylgalactosamine diphosphorylase: UAP1L1 (102051657), UAP1 (102059386).

UDP-Glc biosynthesis, Glc => UDP-Glc (module M00549, complete in this genome):
Step 1: alpha-D-Glucose => alpha-D-Glucose 6-phosphate. ATP + alpha-D-Glucose <=> ADP + alpha-D-Glucose 6-phosphate (R01786, EC 2.7.1.1, 2.7.1.2). Catalysed by hexokinase: HK1 (102055063), HKDC1 (102055236), HK3 (102055764), HK2 (102056548); glucokinase: GCK (102058018).
Step 2: alpha-D-Glucose 6-phosphate => D-Glucose 1-phosphate. D-Glucose 1-phosphate <=> alpha-D-Glucose 6-phosphate (R00959, EC 5.4.2.2). Catalysed by phosphoglucomutase: PGM1 (102048140); phosphoglucomutase / phosphopentomutase: PGM2 (102055183).
Step 3: D-Glucose 1-phosphate => UDP-glucose. UTP + D-Glucose 1-phosphate <=> Diphosphate + UDP-glucose (R00289, EC 2.7.7.9). Catalysed by UTP--glucose-1-phosphate uridylyltransferase: UGP2 (102046430).

GDP-Man biosynthesis, Man => GDP-Man (module M01015, complete in this genome):
Step 1: D-Mannose => D-Mannose 6-phosphate. ATP + D-Mannose <=> ADP + D-Mannose 6-phosphate (R01326, EC 2.7.1.1). Catalysed by hexokinase: HK1, HKDC1, HK3, HK2.
Step 2: D-Mannose 6-phosphate <=> D-Mannose 1-phosphate (R01818, EC 5.4.2.8). Catalysed by phosphomannomutase: PMM1 (102046490), PMM2 (102049019).
Step 3: D-Mannose 1-phosphate => GDP-mannose. GTP + D-Mannose 1-phosphate <=> Diphosphate + GDP-mannose (R00885, EC 2.7.7.13). Catalysed by mannose-1-phosphate guanylyltransferase: GMPPA (102049198), GMPPB (102058337).

UDP-Gal biosynthesis, Gal => UDP-Gal (module M00554, complete in this genome):
Step 1: alpha-D-Galactose => alpha-D-Galactose 1-phosphate. ATP + alpha-D-Galactose <=> ADP + alpha-D-Galactose 1-phosphate (R01092, EC 2.7.1.6). Catalysed by galactokinase: GALK1 (102049619).
Step 2: alpha-D-Galactose 1-phosphate => UDP-alpha-D-galactose. UDP-glucose + alpha-D-Galactose 1-phosphate <=> D-Glucose 1-phosphate + UDP-alpha-D-galactose (R00955, EC 2.7.7.12). Catalysed by UDPglucose--hexose-1-phosphate uridylyltransferase: GALT (102048651).

GDP-L-Fuc biosynthesis, GDP-Man => GDP-L-Fuc (module M01016, complete in this genome):
Step 1: GDP-mannose => GDP-4-dehydro-6-deoxy-D-mannose. GDP-mannose <=> GDP-4-dehydro-6-deoxy-D-mannose + H2O (R00888, EC 4.2.1.47). Catalysed by GDPmannose 4,6-dehydratase: GMDS (102055124).
Step 2: GDP-4-dehydro-6-deoxy-D-mannose => GDP-L-fucose. GDP-L-fucose + NADP+ <=> GDP-4-dehydro-6-deoxy-D-mannose + NADPH + H+ (R05692, EC 1.1.1.271). Catalysed by GDP-L-fucose synthase: GFUS (102055985).

GDP-L-Fuc biosynthesis, L-Fuc => GDP-L-Fuc (module M01001, complete in this genome):
Step 1: L-Fucose => L-Fucose 1-phosphate. ATP + L-Fucose <=> ADP + L-Fucose 1-phosphate (R03161, EC 2.7.1.52). Catalysed by fucokinase: FCSK (102046401).
Step 2: L-Fucose 1-phosphate => GDP-L-fucose. GTP + L-Fucose 1-phosphate <=> Diphosphate + GDP-L-fucose (R01951, EC 2.7.7.30). Catalysed by fucose-1-phosphate guanylyltransferase: FPGT (114015605).

UDP-Xyl/L-Ara biosynthesis, UDP-Glc => UDP-Xyl => UDP-L-Ala (module M00997, partly present):
Step 1: UDP-glucose => UDP-glucuronate. UDP-glucose + H2O + 2 NAD+ <=> UDP-glucuronate + 2 NADH + 2 H+ (R00286, EC 1.1.1.22). Catalysed by UDPglucose 6-dehydrogenase: UGDH (102053396).
Step 2: UDP-glucuronate => UDP-D-xylose. UDP-glucuronate <=> UDP-D-xylose + CO2 (R01384, EC 4.1.1.35). Catalysed by UDP-glucuronate decarboxylase: UXS1 (102056566).
Step 3: UDP-D-xylose <=> UDP-L-arabinose. Reaction R01473. No gene is listed for this step.

Further reactions:
dTDP-glucose => dTDP-4-oxo-6-deoxy-D-glucose. dTDP-glucose <=> dTDP-4-oxo-6-deoxy-D-glucose + H2O (R06513, EC 4.2.1.46). Catalysed by dTDP-glucose 4,6-dehydratase: TGDS (102047200).
D-Fructose 6-phosphate <=> D-Mannose 6-phosphate. D-Mannose 6-phosphate <=> D-Fructose 6-phosphate (R00772, EC 5.3.1.8). Catalysed by mannose-6-phosphate isomerase: MPI (102048942).
N-Acetyl-alpha-D-galactosamine 1-phosphate => UDP-N-acetyl-D-galactosamine. UTP + N-Acetyl-alpha-D-galactosamine 1-phosphate <=> Diphosphate + UDP-N-acetyl-D-galactosamine (R10183, EC 2.7.7.83). Catalysed by UDP-N-acetylglucosamine/UDP-N-acetylgalactosamine diphosphorylase: UAP1L1, UAP1.
D-Mannose 6-phosphate => 3-Deoxy-D-glycero-D-galacto-non-2-ulopyranosonate 9-phosphate. Phosphoenolpyruvate + D-Mannose 6-phosphate + H2O <=> 3-Deoxy-D-glycero-D-galacto-non-2-ulopyranosonate 9-phosphate + Orthophosphate (R11439, EC 2.5.1.132). Catalysed by sialic acid synthase: NANS.
3-Deoxy-D-glycero-D-galacto-non-2-ulopyranosonate => CMP-3-deoxy-D-glycero-D-galacto-non-2-ulopyranosonate. CTP + 3-Deoxy-D-glycero-D-galacto-non-2-ulopyranosonate <=> Diphosphate + CMP-3-deoxy-D-glycero-D-galacto-non-2-ulopyranosonate (R11441, EC 2.7.7.92). Catalysed by N-acylneuraminate/3-deoxy-D-glycero-D-galacto-nononate cytidylyltransferase: CMAS.
myo-Inositol => D-Glucuronate. myo-Inositol + Oxygen <=> D-Glucuronate + H2O (R01184, EC 1.13.99.1). Catalysed by inositol oxygenase: MIOX (102050297).
N-Acetyl-D-glucosamine => N-Acetyl-D-glucosamine 6-phosphate. ATP + N-Acetyl-D-glucosamine <=> ADP + N-Acetyl-D-glucosamine 6-phosphate (R01201, EC 2.7.1.59). Catalysed by N-acetylglucosamine kinase: NAGK (102054837).
UDP-glucose <=> UDP-alpha-D-galactose (R00291, EC 5.1.3.2). Catalysed by UDP-glucose 4-epimerase: GALE (102054830).
alpha-D-Glucose 6-phosphate <=> D-Fructose 6-phosphate (R13199, EC 5.3.1.9). Catalysed by glucose-6-phosphate isomerase: GPI (102057024).
D-Fructose => D-Fructose 6-phosphate. ATP + D-Fructose <=> ADP + D-Fructose 6-phosphate (R00760, EC 2.7.1.1). Catalysed by hexokinase: HK1, HKDC1, HK3, HK2.
D-Glucosamine => D-Glucosamine 6-phosphate. ATP + D-Glucosamine <=> ADP + D-Glucosamine 6-phosphate (R01961, EC 2.7.1.1). Catalysed by hexokinase: HK1, HKDC1, HK3, HK2.
N-Acetyl-D-galactosamine => N-Acetyl-alpha-D-galactosamine 1-phosphate. N-Acetyl-D-galactosamine + ATP <=> N-Acetyl-alpha-D-galactosamine 1-phosphate + ADP (R08967, EC 2.7.1.157). Catalysed by N-acetylgalactosamine kinase: GALK2 (102056200).

Modules complete in this genome:
UDP-Glc biosynthesis, Glc => UDP-Glc (M00549)
UDP-Gal biosynthesis, Gal => UDP-Gal (M00554)
UDP-GlcNAc biosynthesis, eukaryotes, Fru-6P => UDP-GlcNAc (M00892)
CMP-Neu5Ac/Neu5Gc biosynthesis, animals, UDP-GlcNAc => CMP-Neu5Ac => CMP-Neu5Gc (M00955)
GDP-L-Fuc biosynthesis, GDP-Man => GDP-L-Fuc (M01016)
UDP-GlcNAc biosynthesis, GlcNAc => UDP-GlcNAc (M01003)
GDP-Man biosynthesis, Man => GDP-Man (M01015)
GDP-L-Fuc biosynthesis, L-Fuc => GDP-L-Fuc (M01001)
GDP-Man biosynthesis, Fru-6P => GDP-Man (M01000)
